Alanine and aspartate metabolism in Prevotella buccalis ATCC 35310
Subsystem of AGORA2 Prevotella buccalis ATCC 35310, a genome-scale metabolic model of Prevotella buccalis ATCC 35310, version 2.01. It holds 6 reactions and 8 genes.
Reactions are grouped by the subsystem they have in other AGORA2 strains.

reaction | equation | compartment | EC | gene rule | PMID
Alanine Racemase | L-alanine <=> D-alanine | cytoplasm | 5.1.1.1 | HMPREF0650_RS04230 | -
D-alanine--D-alanine ligase (EC 6.3.2.4) | 2 D-alanine + ATP => ADP + D-Alanyl-D-alanine + proton + hydrogenphosphate | cytoplasm | 6.3.2.4 | - | -
asparagine synthetase | L-aspartate + ATP + Ammonium => AMP + L-asparagine + proton + Diphosphate | cytoplasm | 6.3.1.1 | HMPREF0650_RS11015 | -
L-Asparagine Amidohydrolase / Cyanoamino Acid Metabolism / Nitrogen Metabolism Ec:3.5.1.1 Ec:3.5.1.38 | L-asparagine + Water => L-aspartate + Ammonium | cytoplasm | 3.5.1.38 | HMPREF0650_RS00160 | -
L-aspartase | L-aspartate => Fumarate + Ammonium | cytoplasm | 4.3.1.1 | HMPREF0650_RS00170 | -
Aspartate Transaminase | 2-Oxoglutarate + L-aspartate <=> L-glutamate + Oxaloacetate | cytoplasm | 2.6.1.1 | HMPREF0650_RS03320 or HMPREF0650_RS04845 or HMPREF0650_RS06350 or HMPREF0650_RS11785 | -

Genes: HMPREF0650_RS04230, HMPREF0650_RS11015, HMPREF0650_RS00170, HMPREF0650_RS03320, HMPREF0650_RS04845, HMPREF0650_RS06350, HMPREF0650_RS11785, HMPREF0650_RS00160